Transport in Pseudomonas aeruginosa
Subsystem of Pseudomonas_aeruginosa_T38079_SEED_model (liaochen1988/Source_code_for_Pseudomonas_Metabolomics_Paper), a genome-scale metabolic model of Pseudomonas aeruginosa. It holds 105 reactions and 142 genes.
The model file names no subsystems; reactions are grouped by the subsystem or pathway that their identifiers have in BiGG, VMH, KEGG or MetaCyc, so a group may be only a fragment of its pathway.

1. Transport of dicarboxylates extracellular (rxn05561_c0), EC 2.A.56.-.-
   H+ [extracellular_0] + Fumarate [extracellular_0] <-> H+ [cytosol_0] + Fumarate [cytosol_0]
   Genes: (fig|287.6628.peg.6018 or fig|287.6628.peg.4537) or fig|287.6628.peg.137

2. Urea transport via facilitate diffusion (rxn05667_c0)
   Urea [extracellular_0] <-> Urea [cytosol_0]
   Genes: fig|287.6628.peg.3988 or fig|287.6628.peg.1650

3. hydrogenase (ubiquinone-8: 2 protons) (rxn10118_c0), EC 1.18.99.1
   2 H+ [cytosol_0] + H2 [cytosol_0] + Ubiquinone-8 [cytosol_0] -> 2 H+ [extracellular_0] + Ubiquinol-8 [cytosol_0]
   Genes: unknown genes and fig|287.6628.peg.1064

4. Transport of succinate extracellular (rxn05654_c0), EC 2.A.56.-.-
   Succinate [extracellular_0] + H+ [extracellular_0] <-> Succinate [cytosol_0] + H+ [cytosol_0]
   Genes: (fig|287.6628.peg.6018 or fig|287.6628.peg.4537) or fig|287.6628.peg.137

5. L-methionine R-oxide transport via ABC system (rxn05614_c0)
   H2O [cytosol_0] + ATP [cytosol_0] + L-methionine R-oxide [extracellular_0] -> ADP [cytosol_0] + Phosphate [cytosol_0] + H+ [cytosol_0] + L-methionine R-oxide [cytosol_0]
   Genes: (fig|287.6628.peg.2868 or fig|287.6628.peg.6372) and unknown gene and (fig|287.6628.peg.1061 or fig|287.6628.peg.6373 or fig|287.6628.peg.1062 or fig|287.6628.peg.2870)

6. Lead (Pb+2) ABC transporter (rxn10344_c0)
   H2O [cytosol_0] + ATP [cytosol_0] + Pb [cytosol_0] -> ADP [cytosol_0] + Phosphate [cytosol_0] + H+ [cytosol_0] + Pb [extracellular_0]
   Genes: fig|287.6628.peg.4701 or fig|287.6628.peg.1075 or fig|287.6628.peg.2524 or fig|287.6628.peg.2516 or fig|287.6628.peg.1324 or fig|287.6628.peg.2544 or fig|287.6628.peg.2609

7. glycine transport in/out via proton symport (rxn05582_c0), EC 2.A.3.1.-
   Glycine [extracellular_0] + H+ [extracellular_0] <-> Glycine [cytosol_0] + H+ [cytosol_0]
   Genes: fig|287.6628.peg.245

8. phosphate ABC transporter permease protein (rxn11268_c0)
   PPi [cytosol_0] + H+ [cytosol_0] -> PPi [extracellular_0] + H+ [extracellular_0]
   Genes: fig|287.6628.peg.6060 or (fig|287.6628.peg.4874 or fig|287.6628.peg.492 or fig|287.6628.peg.4873)

9. salicin transport via PEP:Pyr PTS (rxn05647_c0)
   Phosphoenolpyruvate [cytosol_0] + Salicin [extracellular_0] <-> Pyruvate [cytosol_0] + Salicin-6P [cytosol_0]
   Genes: unknown gene and (fig|287.6628.peg.1462 or fig|287.6628.peg.1251) and unknown genes

10. D-glucosamine transport via PEP:Pyr PTS (rxn05569_c0)
   Phosphoenolpyruvate [cytosol_0] + GLUM [extracellular_0] <-> Pyruvate [cytosol_0] + D-Glucosamine phosphate [cytosol_0]
   Genes: unknown gene and (fig|287.6628.peg.1462 or fig|287.6628.peg.1251)

11. D-fructose transport via PEP:Pyr PTS (rxn05560_c0)
   Phosphoenolpyruvate [cytosol_0] + D-Fructose [extracellular_0] <-> Pyruvate [cytosol_0] + D-fructose-1-phosphate [cytosol_0]
   Genes: fig|287.6628.peg.1464 and (fig|287.6628.peg.1251 or fig|287.6628.peg.1462) and fig|287.6628.peg.1464 and fig|287.6628.peg.1462 and unknown gene

12. mannitol transport via PEP:Pyr PTS (rxn05617_c0)
   Phosphoenolpyruvate [cytosol_0] + D-Mannitol [extracellular_0] <-> Pyruvate [cytosol_0] + D-mannitol-1-phosphate [cytosol_0]
   Genes: unknown gene and (fig|287.6628.peg.1251 or fig|287.6628.peg.1462) and unknown genes

13. maltose transport via PEP:Pyr PTS (rxn05607_c0)
   Phosphoenolpyruvate [cytosol_0] + Maltose [extracellular_0] <-> Pyruvate [cytosol_0] + maltose-6-phosphate [cytosol_0]
   Genes: unknown genes and (fig|287.6628.peg.1462 or fig|287.6628.peg.1251) and unknown gene

14. sucrose transport via PEP:Pyr PTS (rxn05655_c0)
   Phosphoenolpyruvate [cytosol_0] + Sucrose [extracellular_0] <-> Pyruvate [cytosol_0] + 6-Phosphosucrose [cytosol_0]
   Genes: unknown genes and (fig|287.6628.peg.1462 or fig|287.6628.peg.1251) and unknown gene

15. Galactitol transport via PEP:Pyr PTS (rxn05567_c0)
   Phosphoenolpyruvate [cytosol_0] + Dulcose [extracellular_0] <-> Pyruvate [cytosol_0] + Galactitol 1-phosphate [cytosol_0]
   Genes: (fig|287.6628.peg.1251 or fig|287.6628.peg.1462) and unknown genes

16. N-Acetyl-D-glucosamine transport via PEP:Pyr PTS (rxn05485_c0)
   Phosphoenolpyruvate [cytosol_0] + N-Acetyl-D-glucosamine [extracellular_0] <-> Pyruvate [cytosol_0] + N-Acetyl-D-glucosamine 6-phosphate [cytosol_0]
   Genes: fig|287.6628.peg.1250 and unknown gene and fig|287.6628.peg.1250 and (fig|287.6628.peg.1251 or fig|287.6628.peg.1462)

17. arbutin transport via PEP:Pyr PTS (rxn05501_c0)
   Phosphoenolpyruvate [cytosol_0] + Ursin [extracellular_0] <-> Pyruvate [cytosol_0] + Arbutin-6P [cytosol_0]
   Genes: unknown gene and (fig|287.6628.peg.1462 or fig|287.6628.peg.1251) and unknown genes

18. D-sorbitol transport via PEP:Pyr PTS (rxn10184_c0)
   Phosphoenolpyruvate [cytosol_0] + Sorbitol [extracellular_0] <-> Pyruvate [cytosol_0] + Sorbitol 6-phosphate [cytosol_0]
   Genes: unknown genes and (fig|287.6628.peg.1251 or fig|287.6628.peg.1462) and unknown gene

19. D-mannose transport via PEP:Pyr PTS (rxn05610_c0)
   Phosphoenolpyruvate [cytosol_0] + D-Mannose [extracellular_0] <-> Pyruvate [cytosol_0] + D-mannose-6-phosphate [cytosol_0]
   Genes: unknown genes and (fig|287.6628.peg.1462 or fig|287.6628.peg.1251)

20. D glucose transport via PEP Pyr PTS (rxn05226_c0)
   D-Glucose [extracellular_0] + Phosphoenolpyruvate [cytosol_0] <-> Pyruvate [cytosol_0] + D-glucose-6-phosphate [cytosol_0]
   Genes: unknown gene and (fig|287.6628.peg.1462 or fig|287.6628.peg.1251) and unknown genes

21. trehalose transport via PEP:Pyr PTS (rxn02005_c0)
   Phosphoenolpyruvate [cytosol_0] + TRHL [extracellular_0] <-> Pyruvate [cytosol_0] + Trehalose 6-phosphate [cytosol_0]
   Genes: unknown genes and (fig|287.6628.peg.1462 or fig|287.6628.peg.1251) and unknown gene

22. Cadmium translocating P type ATPase (rxn05516_c0), EC 3.6.3.3, 3.6.3.46, 3.A.3.-.-
   H2O [cytosol_0] + ATP [cytosol_0] + Cd2+ [cytosol_0] -> ADP [cytosol_0] + Phosphate [cytosol_0] + H+ [cytosol_0] + Cd2+ [extracellular_0]
   Genes: fig|287.6628.peg.2609 or fig|287.6628.peg.2544 or fig|287.6628.peg.2516 or fig|287.6628.peg.1324 or fig|287.6628.peg.2524 or fig|287.6628.peg.4701 or fig|287.6628.peg.1075

23. Cob(1)alamin transport via ABC system (rxn10147_c0), EC 3.6.3.33
   H2O [cytosol_0] + ATP [cytosol_0] + Cbl [extracellular_0] -> ADP [cytosol_0] + Phosphate [cytosol_0] + H+ [cytosol_0] + Cbl [cytosol_0]
   Genes: (fig|287.6628.peg.475 or fig|287.6628.peg.4133) and unknown genes

24. H2Ot5 (rxn05319_c0)
   H2O [cytosol_0] -> H2O [extracellular_0]
   Genes: unknown gene

25. Naglutamate symport (rxn05298_c0)
   L-Glutamate [extracellular_0] + Na+ [extracellular_0] <-> L-Glutamate [cytosol_0] + Na+ [cytosol_0]
   Genes: fig|287.6628.peg.1854

26. Glucose dehydrogenase (ubiquinone-8 as acceptor) (rxn10116_c0)
   H2O [cytosol_0] + D-Glucose [cytosol_0] + Ubiquinone-8 [extracellular_0] -> H+ [cytosol_0] + GLCN [cytosol_0] + Ubiquinol-8 [extracellular_0]
   Genes: fig|287.6628.peg.4302 or fig|287.6628.peg.2931

27. glycerol-3-phosphate transport in via proton symport (rxn05578_c0)
   H+ [extracellular_0] + Glycerol-3-phosphate [extracellular_0] <-> H+ [cytosol_0] + Glycerol-3-phosphate [cytosol_0]
   Genes: fig|287.6628.peg.3819 or fig|287.6628.peg.6089

28. NAD(P) transhydrogenase (rxn10125_c0), EC 1.6.1.1
   NADH [cytosol_0] + NADP [cytosol_0] + 2 H+ [extracellular_0] <-> NAD [cytosol_0] + NADPH [cytosol_0] + 2 H+ [cytosol_0]
   Genes: (unknown gene and fig|287.6628.peg.219) or fig|287.6628.peg.2036

29. transport of (r)-3-hydroxybutanoate [extraorganism-cytosol](passive) (rxn12405_c0)
   (R)-3-Hydroxybutanoate [extracellular_0] <-> (R)-3-Hydroxybutanoate [cytosol_0]
   Genes: fig|287.6628.peg.3355

30. Ammonia transport via diffusion (rxn05466_c0)
   NH3 [extracellular_0] <-> NH3 [cytosol_0]
   Genes: fig|287.6628.peg.1987 or fig|287.6628.peg.6146

31. arginine/ornithine antiporter (rxn10131_c0)
   L-Arginine [extracellular_0] + Ornithine [cytosol_0] <-> L-Arginine [cytosol_0] + Ornithine [extracellular_0]
   Genes: fig|287.6628.peg.6022

32. ARGt2 (rxn05303_c0)
   L-Arginine [extracellular_0] + H+ [extracellular_0] <-> L-Arginine [cytosol_0] + H+ [cytosol_0]
   Genes: fig|287.6628.peg.5791 or fig|287.6628.peg.5790

33. hexanesulfonate transport via ABC system (rxn05585_c0)
   H2O [cytosol_0] + ATP [cytosol_0] + hexanesulfonate [extracellular_0] -> ADP [cytosol_0] + Phosphate [cytosol_0] + H+ [cytosol_0] + hexanesulfonate [cytosol_0]
   Genes: (fig|287.6628.peg.2466 or fig|287.6628.peg.206 or fig|287.6628.peg.2463 or fig|287.6628.peg.2467) and unknown gene and (fig|287.6628.peg.1559 or fig|287.6628.peg.204)

34. transport of malonate [extraorganism-cytosol](secondary symport) (rxn12432_c0)
   Malonate [extracellular_0] + Na+ [extracellular_0] <-> Malonate [cytosol_0] + Na+ [cytosol_0]
   Genes: fig|287.6628.peg.239 and fig|287.6628.peg.240

35. NMN permease (rxn10181_c0)
   Nicotinamide ribonucleotide [extracellular_0] <-> Nicotinamide ribonucleotide [cytosol_0]
   Genes: fig|287.6628.peg.3405

36. Proline specific permease (rxn05564_c0)
   H+ [extracellular_0] + GABA [extracellular_0] <-> H+ [cytosol_0] + GABA [cytosol_0]
   Genes: fig|287.6628.peg.147

37. nonpolar amino acid transporting ATPase (rxn05219_c0), EC 3.6.3.22
   H2O [cytosol_0] + ATP [cytosol_0] + L-Methionine [extracellular_0] -> ADP [cytosol_0] + Phosphate [cytosol_0] + L-Methionine [cytosol_0] + H+ [cytosol_0]
   Genes: (fig|287.6628.peg.2868 or fig|287.6628.peg.6372) and (fig|287.6628.peg.1061 or fig|287.6628.peg.2870 or fig|287.6628.peg.1062 or fig|287.6628.peg.6373) and unknown gene

38. cytochrome oxidase bo3 (ubiquinol-8: 2.5 protons) (rxn10113_c0)
   0.5 O2 [cytosol_0] + 2.5 H+ [cytosol_0] + Ubiquinol-8 [cytosol_0] -> H2O [cytosol_0] + 2.5 H+ [extracellular_0] + Ubiquinone-8 [cytosol_0]
   Genes: fig|287.6628.peg.3936 or fig|287.6628.peg.3934 or fig|287.6628.peg.3933 or fig|287.6628.peg.3935 or (fig|287.6628.peg.1065 and fig|287.6628.peg.1064) or unknown genes and fig|287.6628.peg.3804 and unknown genes and fig|287.6628.peg.5072 and unknown genes

39. zinc transport via ABC system (rxn05150_c0), EC 3.A.1.15.-, 7.2.2.s
   H2O [cytosol_0] + ATP [cytosol_0] + Zn2+ [extracellular_0] -> ADP [cytosol_0] + Phosphate [cytosol_0] + Zn2+ [cytosol_0] + H+ [cytosol_0]
   Genes: fig|287.6628.peg.6368 and unknown genes

40. Hexadecanoate transport via proton symport (rxn10162_c0)
   H+ [extracellular_0] + Palmitate [extracellular_0] <-> H+ [cytosol_0] + Palmitate [cytosol_0]
   Genes: fig|287.6628.peg.5345 or fig|287.6628.peg.3616 or fig|287.6628.peg.4115

41. ATP phosphohydrolase polar amino acid importing (rxn05164_c0), EC 3.6.3.21
   H2O [cytosol_0] + ATP [cytosol_0] + L-Histidine [extracellular_0] -> ADP [cytosol_0] + Phosphate [cytosol_0] + H+ [cytosol_0] + L-Histidine [cytosol_0]
   Genes: fig|287.6628.peg.2112 or fig|287.6628.peg.2110 or fig|287.6628.peg.2111

42. ethanesulfonate transport via ABC system (rxn05552_c0)
   H2O [cytosol_0] + ATP [cytosol_0] + ethanesulfonate [extracellular_0] -> ADP [cytosol_0] + Phosphate [cytosol_0] + H+ [cytosol_0] + ethanesulfonate [cytosol_0]
   Genes: (fig|287.6628.peg.204 or fig|287.6628.peg.1559) and unknown gene and (fig|287.6628.peg.2467 or fig|287.6628.peg.2463 or fig|287.6628.peg.206 or fig|287.6628.peg.2466)

43. ATP phosphohydrolase taurine importing (rxn05172_c0), EC 3.6.3.36, 3.A.1.17.-
   H2O [cytosol_0] + ATP [cytosol_0] + Taurine [extracellular_0] -> ADP [cytosol_0] + Phosphate [cytosol_0] + H+ [cytosol_0] + Taurine [cytosol_0]
   Genes: (fig|287.6628.peg.2467 or fig|287.6628.peg.2463 or fig|287.6628.peg.206 or fig|287.6628.peg.2466) and unknown gene and (fig|287.6628.peg.1559 or fig|287.6628.peg.204)

44. D serine transport via proton symport (rxn05649_c0), EC 2.A.3.1.-
   H+ [extracellular_0] + D-Serine [extracellular_0] <-> H+ [cytosol_0] + D-Serine [cytosol_0]
   Genes: fig|287.6628.peg.245

45. spermidine transport via ABC system (rxn05175_c0), EC 3.6.3.31
   H2O [cytosol_0] + ATP [cytosol_0] + Spermidine [extracellular_0] -> ADP [cytosol_0] + Phosphate [cytosol_0] + H+ [cytosol_0] + Spermidine [cytosol_0]
   Genes: fig|287.6628.peg.335 and unknown genes and fig|287.6628.peg.336 and unknown gene and fig|287.6628.peg.337 and unknown gene

46. SERt2 (rxn05307_c0), EC 2.A.42.-.-
   L-Serine [extracellular_0] + H+ [extracellular_0] <-> L-Serine [cytosol_0] + H+ [cytosol_0]
   Genes: fig|287.6628.peg.245

47. D methionine transport via ABC system (rxn05183_c0), EC 7.4.2.j
   H2O [cytosol_0] + ATP [cytosol_0] + D-Methionine [extracellular_0] -> ADP [cytosol_0] + Phosphate [cytosol_0] + H+ [cytosol_0] + D-Methionine [cytosol_0]
   Genes: (fig|287.6628.peg.6372 or fig|287.6628.peg.2868) and (fig|287.6628.peg.1061 or fig|287.6628.peg.6373 or fig|287.6628.peg.1062 or fig|287.6628.peg.2870) and unknown gene

48. formate dehydrogenase (quinone-8: 2 protons) (rxn10114_c0), EC 1.2.2.1
   Formate [cytosol_0] + 3 H+ [cytosol_0] + Ubiquinone-8 [cytosol_0] -> CO2 [cytosol_0] + 2 H+ [extracellular_0] + Ubiquinol-8 [cytosol_0]
   Genes: fig|287.6628.peg.5612 and fig|287.6628.peg.5613 and fig|287.6628.peg.5611 and unknown genes

49. L-alanine transport in via proton symport (rxn05496_c0)
   L-Alanine [extracellular_0] + H+ [extracellular_0] <-> L-Alanine [cytosol_0] + H+ [cytosol_0]
   Genes: fig|287.6628.peg.2973

50. putrescine transport via ABC system (rxn05163_c0), EC 3.6.3.31
   H2O [cytosol_0] + ATP [cytosol_0] + Putrescine [extracellular_0] -> ADP [cytosol_0] + Phosphate [cytosol_0] + H+ [cytosol_0] + Putrescine [cytosol_0]
   Genes: unknown gene and fig|287.6628.peg.335 and unknown gene and fig|287.6628.peg.336 and unknown genes and fig|287.6628.peg.337

51. Xanthine ion-coupled transport (rxn05202_c0), EC 2.A.40.-.-
   H+ [extracellular_0] + XAN [extracellular_0] <-> H+ [cytosol_0] + XAN [cytosol_0]
   Genes: fig|287.6628.peg.185

52. NADH dehydrogenase (ubiquinone-8 & 3.5 protons) (rxn10122_c0), EC 1.6.5.3
   NADH [cytosol_0] + 4.5 H+ [cytosol_0] + Ubiquinone-8 [cytosol_0] <-> NAD [cytosol_0] + 3.5 H+ [extracellular_0] + Ubiquinol-8 [cytosol_0]
   Genes: fig|287.6628.peg.2419 and fig|287.6628.peg.2418 and fig|287.6628.peg.2412 and (fig|287.6628.peg.2421 or fig|287.6628.peg.2420) and fig|287.6628.peg.2414 and fig|287.6628.peg.2423 and fig|287.6628.peg.2413 and fig|287.6628.peg.2416 and fig|287.6628.peg.2422 and fig|287.6628.peg.2423 and fig|287.6628.peg.2415 and fig|287.6628.peg.2417 and (fig|287.6628.peg.2425 or fig|287.6628.peg.3483) and fig|287.6628.peg.2424

53. allantoin transport in via proton symport (rxn05682_c0)
   H+ [extracellular_0] + Allantoin [extracellular_0] <-> H+ [cytosol_0] + Allantoin [cytosol_0]
   Genes: fig|287.6628.peg.486

54. D alanine transport via proton symport (rxn05494_c0), EC 2.A.3.1.-
   H+ [extracellular_0] + D-Alanine [extracellular_0] <-> H+ [cytosol_0] + D-Alanine [cytosol_0]
   Genes: fig|287.6628.peg.245 or fig|287.6628.peg.2973 or (unknown gene and fig|287.6628.peg.245)

55. cytosine transport in via proton symport (rxn05527_c0)
   H+ [extracellular_0] + Cytosine [extracellular_0] <-> H+ [cytosol_0] + Cytosine [cytosol_0]
   Genes: (unknown gene and fig|287.6628.peg.479) or fig|287.6628.peg.486

56. K importing ATPase (rxn10168_c0), EC 3.6.3.10, 3.6.3.12, 7.2.2.d
   H2O [cytosol_0] + ATP [cytosol_0] + K+ [extracellular_0] -> ADP [cytosol_0] + Phosphate [cytosol_0] + H+ [cytosol_0] + K+ [cytosol_0]
   Genes: fig|287.6628.peg.3751 or fig|287.6628.peg.3752 or fig|287.6628.peg.3750

57. Thiamine transporter (rxn09657_c0)
   H+ [extracellular_0] + Thiamin [extracellular_0] <-> H+ [cytosol_0] + Thiamin [cytosol_0]
   Genes: fig|287.6628.peg.486

58. L-lactate reversible transport via proton symport (rxn05602_c0)
   H+ [extracellular_0] + L-Lactate [extracellular_0] <-> H+ [cytosol_0] + L-Lactate [cytosol_0]
   Genes: fig|287.6628.peg.5567

59. Isethionate transport via ABC system (rxn05594_c0)
   H2O [cytosol_0] + ATP [cytosol_0] + Isethionate [extracellular_0] -> ADP [cytosol_0] + Phosphate [cytosol_0] + H+ [cytosol_0] + Isethionate [cytosol_0]
   Genes: (fig|287.6628.peg.1559 or fig|287.6628.peg.204) and unknown gene and (fig|287.6628.peg.2463 or fig|287.6628.peg.2467 or fig|287.6628.peg.2466 or fig|287.6628.peg.206)

60. butanesulfonate transport via ABC system (rxn05512_c0)
   H2O [cytosol_0] + ATP [cytosol_0] + butanesulfonate [extracellular_0] -> ADP [cytosol_0] + Phosphate [cytosol_0] + H+ [cytosol_0] + butanesulfonate [cytosol_0]
   Genes: (fig|287.6628.peg.2466 or fig|287.6628.peg.206 or fig|287.6628.peg.2467 or fig|287.6628.peg.2463) and unknown gene and (fig|287.6628.peg.1559 or fig|287.6628.peg.204)

61. Inorganic phosphate transporter (rxn05312_c0), EC 2.A.20.-.-
   Phosphate [cytosol_0] + H+ [cytosol_0] -> Phosphate [extracellular_0] + H+ [extracellular_0]
   Genes: fig|287.6628.peg.6060 or (fig|287.6628.peg.4874 or fig|287.6628.peg.492 or fig|287.6628.peg.4873)

62. L-tryptophan transport in via proton symport (rxn05663_c0), EC 2.A.3.1.-
   L-Tryptophan [extracellular_0] + H+ [extracellular_0] <-> L-Tryptophan [cytosol_0] + H+ [cytosol_0]
   Genes: fig|287.6628.peg.6297 or (fig|287.6628.peg.2027 or fig|287.6628.peg.4557)

63. sulfate transporting ATPase (rxn05153_c0), EC 3.6.3.25
   H2O [cytosol_0] + ATP [cytosol_0] + Sulfate [extracellular_0] -> ADP [cytosol_0] + Phosphate [cytosol_0] + Sulfate [cytosol_0] + H+ [cytosol_0]
   Genes: fig|287.6628.peg.313 and fig|287.6628.peg.314 and fig|287.6628.peg.312 and fig|287.6628.peg.315

64. sulfate transport in via proton symport (rxn05651_c0), EC 2.A.53.-.-
   Sulfate [extracellular_0] + H+ [extracellular_0] <-> Sulfate [cytosol_0] + H+ [cytosol_0]
   Genes: fig|287.6628.peg.37 or fig|287.6628.peg.2647

65. ATP phosphohydrolase ferric ion transporting (rxn05195_c0), EC 3.6.3.30, 7.2.2.e
   H2O [cytosol_0] + ATP [cytosol_0] + fe3 [extracellular_0] -> ADP [cytosol_0] + Phosphate [cytosol_0] + H+ [cytosol_0] + fe3 [cytosol_0]
   Genes: unknown gene

66. Proton sodium antiport (rxn05209_c0)
   H+ [cytosol_0] + Na+ [extracellular_0] <-> H+ [extracellular_0] + Na+ [cytosol_0]
   Genes: fig|287.6628.peg.1272 or fig|287.6628.peg.1356 or (fig|287.6628.peg.1356 and unknown gene)

67. Nitrate reductase (Menaquinol-8) (rxn10121_c0)
   2 H+ [cytosol_0] + Nitrate [cytosol_0] + Menaquinol 8 [cytosol_0] <-> H2O [cytosol_0] + 2 H+ [extracellular_0] + Nitrite [cytosol_0] + Menaquinone 8 [cytosol_0]
   Genes: fig|287.6628.peg.3598 or (fig|287.6628.peg.1126 and fig|287.6628.peg.1125 and fig|287.6628.peg.1124 and fig|287.6628.peg.1127)

68. Tetradecanoate transport via proton symport (rxn10163_c0)
   H+ [extracellular_0] + Myristic acid [extracellular_0] <-> H+ [cytosol_0] + Myristic acid [cytosol_0]
   Genes: fig|287.6628.peg.4115 or fig|287.6628.peg.3616 or fig|287.6628.peg.5345

69. manganese transport in via proton symport (rxn05618_c0), EC 2.A.55.-.-
   Mn2+ [extracellular_0] + H+ [extracellular_0] -> Mn2+ [cytosol_0] + H+ [cytosol_0]
   Genes: fig|287.6628.peg.4974 or fig|287.6628.peg.4613

70. cobalt transport in/out via permease (no H+) (rxn10474_c0)
   Co2+ [cytosol_0] <-> Co2+ [extracellular_0]
   Genes: fig|287.6628.peg.3493 or fig|287.6628.peg.6125 or fig|287.6628.peg.3606

71. Nitrate reductase (Ubiquinol-8) (rxn10120_c0), EC 1.7.99.4
   2 H+ [cytosol_0] + Nitrate [cytosol_0] + Ubiquinol-8 [cytosol_0] -> H2O [cytosol_0] + 2 H+ [extracellular_0] + Nitrite [cytosol_0] + Ubiquinone-8 [cytosol_0]
   Genes: (fig|287.6628.peg.1127 and fig|287.6628.peg.1126 and fig|287.6628.peg.1125 and fig|287.6628.peg.1124) or (fig|287.6628.peg.4234 and unknown genes and fig|287.6628.peg.4233)

72. L-methionine S-oxide transport via ABC system (rxn05613_c0)
   H2O [cytosol_0] + ATP [cytosol_0] + L-Methionine S-oxide [extracellular_0] -> ADP [cytosol_0] + Phosphate [cytosol_0] + H+ [cytosol_0] + L-Methionine S-oxide [cytosol_0]
   Genes: (fig|287.6628.peg.2868 or fig|287.6628.peg.6372) and unknown gene and (fig|287.6628.peg.1061 or fig|287.6628.peg.2870 or fig|287.6628.peg.6373 or fig|287.6628.peg.1062)

73. Mercury (Hg+2) ABC transporter (rxn10343_c0)
   H2O [cytosol_0] + ATP [cytosol_0] + Hg2+ [cytosol_0] -> ADP [cytosol_0] + Phosphate [cytosol_0] + H+ [cytosol_0] + Hg2+ [extracellular_0]
   Genes: fig|287.6628.peg.1075 or fig|287.6628.peg.4701 or fig|287.6628.peg.2524 or fig|287.6628.peg.1324 or fig|287.6628.peg.2516 or fig|287.6628.peg.2544 or fig|287.6628.peg.2609

74. ethanolamine transport in/out via proton symport (rxn05551_c0), EC 2.A.3.5.-
   H+ [extracellular_0] + Aminoethanol [extracellular_0] <-> H+ [cytosol_0] + Aminoethanol [cytosol_0]
   Genes: fig|287.6628.peg.967

75. cysteate transport via ABC system (rxn05599_c0)
   H2O [cytosol_0] + ATP [cytosol_0] + L-Cysteate [extracellular_0] -> ADP [cytosol_0] + Phosphate [cytosol_0] + H+ [cytosol_0] + L-Cysteate [cytosol_0]
   Genes: unknown gene and (fig|287.6628.peg.2467 or fig|287.6628.peg.2463 or fig|287.6628.peg.2466 or fig|287.6628.peg.206) and (fig|287.6628.peg.1559 or fig|287.6628.peg.204)

76. phosphate transport inout via three Na symporter (rxn05313_c0), EC 2.A.58.-.-
   Phosphate [extracellular_0] + 3 Na+ [extracellular_0] <-> Phosphate [cytosol_0] + 3 Na+ [cytosol_0]
   Genes: fig|287.6628.peg.6341 or fig|287.6628.peg.5624

77. MOPS transport via ABC system (rxn05620_c0)
   H2O [cytosol_0] + ATP [cytosol_0] + MOPS [extracellular_0] -> ADP [cytosol_0] + Phosphate [cytosol_0] + H+ [cytosol_0] + MOPS [cytosol_0]
   Genes: (fig|287.6628.peg.2466 or fig|287.6628.peg.206 or fig|287.6628.peg.2467 or fig|287.6628.peg.2463) and unknown gene and (fig|287.6628.peg.1559 or fig|287.6628.peg.204)

78. cytochrome oxidase bd (menaquinol-8: 2 protons) (rxn10806_c0)
   0.5 O2 [cytosol_0] + 2 H+ [cytosol_0] + Menaquinol 8 [cytosol_0] -> H2O [cytosol_0] + 2 H+ [extracellular_0] + Menaquinone 8 [cytosol_0]
   Genes: fig|287.6628.peg.3936 or fig|287.6628.peg.1064 or fig|287.6628.peg.5072 or fig|287.6628.peg.3934 or fig|287.6628.peg.1065 or fig|287.6628.peg.3804 or fig|287.6628.peg.3933 or fig|287.6628.peg.3935

79. Hypoxanthine ion-coupled transport (rxn05201_c0)
   H+ [extracellular_0] + HYXN [extracellular_0] <-> H+ [cytosol_0] + HYXN [cytosol_0]
   Genes: fig|287.6628.peg.5514 or fig|287.6628.peg.3964

80. sulfoacetate transport via ABC system (rxn05656_c0)
   H2O [cytosol_0] + ATP [cytosol_0] + Sulfoacetate [extracellular_0] -> ADP [cytosol_0] + Phosphate [cytosol_0] + H+ [cytosol_0] + Sulfoacetate [cytosol_0]
   Genes: (fig|287.6628.peg.204 or fig|287.6628.peg.1559) and unknown gene and (fig|287.6628.peg.206 or fig|287.6628.peg.2466 or fig|287.6628.peg.2467 or fig|287.6628.peg.2463)

81. cytochrome-c oxidase (H+/e- = 2) (rxn10043_c0), EC 1.9.3.1
   0.5 O2 [cytosol_0] + 6 H+ [cytosol_0] + 2 Cytochrome c2+ [cytosol_0] <-> H2O [cytosol_0] + 4 H+ [extracellular_0] + 2 Cytochrome c3+ [cytosol_0]
   Genes: unknown gene and fig|287.6628.peg.126 and fig|287.6628.peg.123 and fig|287.6628.peg.124

82. thiosulfate transport via ABC system (rxn05176_c0), EC 3.6.3.25, 7.3.2.d
   H2O [cytosol_0] + ATP [cytosol_0] + H2S2O3 [extracellular_0] -> ADP [cytosol_0] + Phosphate [cytosol_0] + H+ [cytosol_0] + H2S2O3 [cytosol_0]
   Genes: fig|287.6628.peg.315 or fig|287.6628.peg.312

83. TYRt6 (rxn05301_c0), EC 2.A.3.1.-
   H+ [extracellular_0] + L-Tyrosine [extracellular_0] <-> H+ [cytosol_0] + L-Tyrosine [cytosol_0]
   Genes: fig|287.6628.peg.2027 or fig|287.6628.peg.4557

84. O2 transport via diffusion (rxn05468_c0)
   O2 [extracellular_0] <-> O2 [cytosol_0]
   Genes: unknown gene

85. choline transport via proton symport (rxn09692_c0)
   H+ [extracellular_0] + Choline [extracellular_0] <-> H+ [cytosol_0] + Choline [cytosol_0]
   Genes: fig|287.6628.peg.6236 or fig|287.6628.peg.1059

86. methanesulfonate transport via ABC system (rxn05621_c0)
   H2O [cytosol_0] + ATP [cytosol_0] + methanesulfonate [extracellular_0] -> ADP [cytosol_0] + Phosphate [cytosol_0] + H+ [cytosol_0] + methanesulfonate [cytosol_0]
   Genes: unknown gene and (fig|287.6628.peg.2463 or fig|287.6628.peg.2467 or fig|287.6628.peg.206 or fig|287.6628.peg.2466) and (fig|287.6628.peg.204 or fig|287.6628.peg.1559)

87. Uracil permease (rxn05197_c0), EC 2.A.40.-.-
   H+ [extracellular_0] + Uracil [extracellular_0] <-> H+ [cytosol_0] + Uracil [cytosol_0]
   Genes: fig|287.6628.peg.486 or fig|287.6628.peg.5410

88. Octadecanoate transport via proton symport (rxn10161_c0)
   H+ [extracellular_0] + ocdca [extracellular_0] <-> H+ [cytosol_0] + ocdca [cytosol_0]
   Genes: fig|287.6628.peg.5345 or fig|287.6628.peg.3616 or fig|287.6628.peg.4115

89. Potassium uptake (rxn05206_c0), EC 1.A.1.-.-
   K+ [extracellular_0] <-> K+ [cytosol_0]
   Genes: fig|287.6628.peg.4081 or fig|287.6628.peg.5962

90. PHEt6 (rxn05306_c0), EC 2.A.3.1.-
   L-Phenylalanine [extracellular_0] + H+ [extracellular_0] <-> L-Phenylalanine [cytosol_0] + H+ [cytosol_0]
   Genes: (fig|287.6628.peg.2027 or fig|287.6628.peg.4557) and unknown gene

91. Maltose permease MAL31 (rxn05605_c0), EC 2.A.56.-.-
   H+ [extracellular_0] + L-Malate [extracellular_0] <-> H+ [cytosol_0] + L-Malate [cytosol_0]
   Genes: fig|287.6628.peg.137

92. CO2 transporter via diffusion (rxn05467_c0)
   CO2 [extracellular_0] <-> CO2 [cytosol_0]
   Genes: unknown gene

93. chlorideion transport out via diffusion (rxn10473_c0)
   Cl- [extracellular_0] -> Cl- [cytosol_0]
   Genes: unknown gene

94. calcium transport in/out via proton antiporter (rxn05514_c0), EC 2.A.19.-.-
   H+ [cytosol_0] + Ca2+ [extracellular_0] -> H+ [extracellular_0] + Ca2+ [cytosol_0]
   Genes: unknown gene

95. transport of 4-hydroxybenzyl alcohol [extraorganism-cytosol](passive) (rxn12376_c0)
   4-Hydroxy-benzylalcohol [cytosol_0] -> 4-Hydroxy-benzylalcohol [extracellular_0]
   Genes: unknown gene

96. NaProline L symporter (rxn05221_c0)
   L-Proline [extracellular_0] + Na+ [extracellular_0] <-> L-Proline [cytosol_0] + Na+ [cytosol_0]
   Genes: fig|287.6628.peg.4641 or fig|287.6628.peg.4642

97. EX_pro_L_e (rxn10945_c0)
   L-Proline [cytosol_0] <-> L-Proline [extracellular_0]
   Genes: fig|287.6628.peg.6231

98. L-proline transport in via proton symport (rxn05638_c0)
   H+ [extracellular_0] + L-Proline [extracellular_0] <-> H+ [cytosol_0] + L-Proline [cytosol_0]
   Genes: fig|287.6628.peg.6231

99. Lysine/Cadaverine antiporter (rxn10148_c0)
   L-Lysine [extracellular_0] + H+ [extracellular_0] + Cadaverine [cytosol_0] <-> L-Lysine [cytosol_0] + H+ [cytosol_0] + Cadaverine [extracellular_0]
   Genes: fig|287.6628.peg.3554

100. L-lysine reversible transport via proton symport (rxn09674_c0)
   L-Lysine [extracellular_0] + H+ [extracellular_0] <-> L-Lysine [cytosol_0] + H+ [cytosol_0]
   Genes: fig|287.6628.peg.5389

101. L lysine transport out via proton antiport reversible (rxn05305_c0)
   L-Lysine [cytosol_0] + H+ [extracellular_0] <-> L-Lysine [extracellular_0] + H+ [cytosol_0]
   Genes: fig|287.6628.peg.2120 or fig|287.6628.peg.2347 or fig|287.6628.peg.845 or fig|287.6628.peg.1351

102. Copper transport via ABC system (rxn10481_c0)
   H2O [cytosol_0] + ATP [cytosol_0] + Cu2+ [extracellular_0] -> ADP [cytosol_0] + Phosphate [cytosol_0] + Cu2+ [cytosol_0] + H+ [cytosol_0]
   Genes: fig|287.6628.peg.2516 or fig|287.6628.peg.1324 or fig|287.6628.peg.2609 or fig|287.6628.peg.1075 or fig|287.6628.peg.4701 or fig|287.6628.peg.2524 or fig|287.6628.peg.3844 or fig|287.6628.peg.2544

103. Copper transporting ATPase (rxn05528_c0), EC 3.6.3.-, 3.6.3.4, 3.A.3.-.-
   H2O [cytosol_0] + ATP [cytosol_0] + Cu2+ [cytosol_0] -> ADP [cytosol_0] + Phosphate [cytosol_0] + Cu2+ [extracellular_0] + H+ [cytosol_0]
   Genes: fig|287.6628.peg.2544 or fig|287.6628.peg.3844 or fig|287.6628.peg.1075 or fig|287.6628.peg.4701 or fig|287.6628.peg.2524 or fig|287.6628.peg.2609 or fig|287.6628.peg.1324 or fig|287.6628.peg.2516

104. Mg2 importing ATPase (rxn10571_c0), EC 3.6.3.2, 7.2.2.m
   H2O [cytosol_0] + ATP [cytosol_0] + Mg [extracellular_0] -> ADP [cytosol_0] + Phosphate [cytosol_0] + H+ [cytosol_0] + Mg [cytosol_0]
   Genes: unknown gene

105. magnesium transport in/out via permease (no H+) (rxn05616_c0), EC 1.A.35.-.-
   Mg [cytosol_0] <-> Mg [extracellular_0]
   Genes: fig|287.6628.peg.6125 or fig|287.6628.peg.3493 or fig|287.6628.peg.3606

Genes: fig|287.6628.peg.6018, fig|287.6628.peg.4537, fig|287.6628.peg.137, fig|287.6628.peg.3988, fig|287.6628.peg.1650, fig|287.6628.peg.1064, fig|287.6628.peg.2868, fig|287.6628.peg.6372, fig|287.6628.peg.1061, fig|287.6628.peg.6373, fig|287.6628.peg.1062, fig|287.6628.peg.2870, fig|287.6628.peg.4701, fig|287.6628.peg.1075, fig|287.6628.peg.2524, fig|287.6628.peg.2516, fig|287.6628.peg.1324, fig|287.6628.peg.2544, fig|287.6628.peg.2609, fig|287.6628.peg.245, fig|287.6628.peg.6060, fig|287.6628.peg.4874, fig|287.6628.peg.492, fig|287.6628.peg.4873, fig|287.6628.peg.1462, fig|287.6628.peg.1251, fig|287.6628.peg.4641, fig|287.6628.peg.4642, fig|287.6628.peg.475, fig|287.6628.peg.4133, fig|287.6628.peg.3554, fig|287.6628.peg.1464, fig|287.6628.peg.1854, fig|287.6628.peg.4302, fig|287.6628.peg.2931, fig|287.6628.peg.3844, fig|287.6628.peg.3819, fig|287.6628.peg.6089, fig|287.6628.peg.219, fig|287.6628.peg.2036, fig|287.6628.peg.3355, fig|287.6628.peg.1987, fig|287.6628.peg.6146, fig|287.6628.peg.6022, fig|287.6628.peg.2466, fig|287.6628.peg.206, fig|287.6628.peg.2463, fig|287.6628.peg.2467, fig|287.6628.peg.1559, fig|287.6628.peg.204, fig|287.6628.peg.239, fig|287.6628.peg.240, fig|287.6628.peg.3405, fig|287.6628.peg.147, fig|287.6628.peg.3936, fig|287.6628.peg.3934, fig|287.6628.peg.3933, fig|287.6628.peg.3935, fig|287.6628.peg.1065, fig|287.6628.peg.3804, fig|287.6628.peg.5072, fig|287.6628.peg.6368, fig|287.6628.peg.5345, fig|287.6628.peg.3616, fig|287.6628.peg.4115, fig|287.6628.peg.2112, fig|287.6628.peg.2110, fig|287.6628.peg.2111, fig|287.6628.peg.335, fig|287.6628.peg.336, fig|287.6628.peg.337, fig|287.6628.peg.5791, fig|287.6628.peg.5790, fig|287.6628.peg.1250, fig|287.6628.peg.5612, fig|287.6628.peg.5613, fig|287.6628.peg.5611, fig|287.6628.peg.2973, fig|287.6628.peg.185, fig|287.6628.peg.2419, fig|287.6628.peg.2418, fig|287.6628.peg.2412, fig|287.6628.peg.2421, fig|287.6628.peg.2420, fig|287.6628.peg.2414, fig|287.6628.peg.2423, fig|287.6628.peg.2413, fig|287.6628.peg.2416, fig|287.6628.peg.2422, fig|287.6628.peg.2415, fig|287.6628.peg.2417, fig|287.6628.peg.2425, fig|287.6628.peg.3483, fig|287.6628.peg.2424, fig|287.6628.peg.486, fig|287.6628.peg.479, fig|287.6628.peg.3751, fig|287.6628.peg.3752, fig|287.6628.peg.3750, fig|287.6628.peg.5567, fig|287.6628.peg.5389, fig|287.6628.peg.6297, fig|287.6628.peg.2027, fig|287.6628.peg.4557, fig|287.6628.peg.313, fig|287.6628.peg.314, fig|287.6628.peg.312, fig|287.6628.peg.315, fig|287.6628.peg.6231, fig|287.6628.peg.1272, fig|287.6628.peg.1356, fig|287.6628.peg.3598, fig|287.6628.peg.1126, fig|287.6628.peg.1125, fig|287.6628.peg.1124, fig|287.6628.peg.1127, fig|287.6628.peg.4974, fig|287.6628.peg.4613, fig|287.6628.peg.3493, fig|287.6628.peg.6125, fig|287.6628.peg.3606, fig|287.6628.peg.4234, fig|287.6628.peg.4233, fig|287.6628.peg.967, fig|287.6628.peg.6341, fig|287.6628.peg.5624, fig|287.6628.peg.5514, fig|287.6628.peg.3964, fig|287.6628.peg.37, fig|287.6628.peg.2647, fig|287.6628.peg.126, fig|287.6628.peg.123, fig|287.6628.peg.124, fig|287.6628.peg.6236, fig|287.6628.peg.1059, fig|287.6628.peg.5410, fig|287.6628.peg.4081, fig|287.6628.peg.5962, fig|287.6628.peg.2120, fig|287.6628.peg.2347, fig|287.6628.peg.845, fig|287.6628.peg.1351